P1_B11 (Mvgnu/glyclact): Transport, extracellular
Organism: an organism or community that the file does not name
50 reactions and 67 genes.
The model file names no subsystems; reactions are grouped by the subsystem or pathway that their identifiers have in BiGG, VMH, KEGG or MetaCyc, so a group may be only a fragment of its pathway.

1. 4 aminobutyrate reversible transport in via proton symport
   4-Aminobutanoate [extracellular space] + H+ [extracellular space] => 4-Aminobutanoate [cytosol] + H+ [cytosol]
   Genes: MHIAMECG_02064

2. Acetaldehyde reversible transport
   Acetaldehyde [extracellular space] <=> Acetaldehyde [cytosol]
   Genes: none (spontaneous)

3. N-acetyl-D-mannosamine transport via PTS
   N-Acetyl-D-mannosamine [extracellular space] + Phosphoenolpyruvate [cytosol] => N-Acetyl-D-mannosamine 6-phosphate [cytosol] + Pyruvate [cytosol]
   Genes: MHIAMECG_00860

4. N-acetylneuraminate proton symport
   N-Acetylneuraminate [extracellular space] + H+ [extracellular space] => N-Acetylneuraminate [cytosol] + H+ [cytosol]
   Genes: MHIAMECG_01168

5. 2 oxoglutarate reversible transport via symport
   2-Oxoglutarate [extracellular space] + H+ [extracellular space] => 2-Oxoglutarate [cytosol] + H+ [cytosol]
   Genes: MHIAMECG_02171 or MHIAMECG_04291

6. L alanine reversible transport via proton symport
   L-Alanine [extracellular space] + H+ [extracellular space] => L-Alanine [cytosol] + H+ [cytosol]
   Genes: MHIAMECG_03370 or MHIAMECG_03622

7. Alanine-Sodium symporter
   L-Alanine [extracellular space] + Sodium [extracellular space] => L-Alanine [cytosol] + Sodium [cytosol]
   Genes: MHIAMECG_01456 or MHIAMECG_03903

8. L arganine reversible transport via proton symport
   L-Arginine [extracellular space] + H+ [extracellular space] => L-Arginine [cytosol] + H+ [cytosol]
   Genes: MHIAMECG_00562 or MHIAMECG_01088 or MHIAMECG_01455 or MHIAMECG_01928 or MHIAMECG_02156

9. ARGtiDF
   L-Arginine [extracellular space] <=> L-Arginine [cytosol]
   Genes: MHIAMECG_03670

10. L-asparagine transport in via sodium symport
   L-Asparagine [extracellular space] + Sodium [extracellular space] => L-Asparagine [cytosol] + Sodium [cytosol]
   Genes: MHIAMECG_01456 or MHIAMECG_03903

11. Biotin uptake
   Biotin [extracellular space] + H+ [extracellular space] => Biotin [cytosol] + H+ [cytosol]
   Genes: MHIAMECG_01223

12. Citrate reversible transport via symport
   Citrate [extracellular space] + H+ [extracellular space] => Citrate [cytosol] + H+ [cytosol]
   Genes: MHIAMECG_01802

13. Deoxyadenosine transport in via proton symport
   Deoxyadenosine [extracellular space] + H+ [extracellular space] => Deoxyadenosine [cytosol] + H+ [cytosol]
   Genes: MHIAMECG_01796

14. Deoxycytidine transport in via proton symport
   Deoxycytidine [extracellular space] + H+ [extracellular space] => Deoxycytidine [cytosol] + H+ [cytosol]
   Genes: MHIAMECG_01203 or MHIAMECG_01818 or MHIAMECG_01857

15. Deoxyribose transport via ABC system
   ATP [cytosol] + Deoxyribose [extracellular space] + H2O [cytosol] => ADP [cytosol] + Deoxyribose [cytosol] + H+ [cytosol] + Phosphate [cytosol]
   Genes: MHIAMECG_00743 and MHIAMECG_00744 and MHIAMECG_00745 and MHIAMECG_00746

16. Iron  II  transport
   Fe2+ [extracellular space] => Fe2+ [cytosol]
   Genes: MHIAMECG_01709 or MHIAMECG_02628 or MHIAMECG_03364 or MHIAMECG_03762

17. D-glucose transport in via proton symport
   D-Glucose [extracellular space] + H+ [extracellular space] => D-Glucose [cytosol] + H+ [cytosol]
   Genes: MHIAMECG_04326

18. Glyceraldehyde facilitated diffusion
   D-Glyceraldehyde [extracellular space] <=> D-Glyceraldehyde [cytosol]
   Genes: MHIAMECG_01436

19. Glycolate transport via proton symport, reversible
   Glycolate [extracellular space] + H+ [extracellular space] => Glycolate [cytosol] + H+ [cytosol]
   Genes: MHIAMECG_00910

20. Glycerol transport via channel
   Glycerol [cytosol] <=> Glycerol [extracellular space]
   Genes: MHIAMECG_01436 or MHIAMECG_01437

21. Glycine reversible transport via proton symport
   Glycine [extracellular space] + H+ [extracellular space] => Glycine [cytosol] + H+ [cytosol]
   Genes: MHIAMECG_01904 or MHIAMECG_03402

22. Glycine transport via sodium symport
   Glycine [extracellular space] + Sodium [extracellular space] => Glycine [cytosol] + Sodium [cytosol]
   Genes: MHIAMECG_01456 or MHIAMECG_03903

23. Guanosine transport in via proton symport
   Guanosine [extracellular space] + H+ [extracellular space] => Guanosine [cytosol] + H+ [cytosol]
   Genes: MHIAMECG_01796

24. Guanine transport
   Guanine [extracellular space] <=> Guanine [cytosol]
   Genes: MHIAMECG_01885

25. Guanine reversible transport via proton symport
   Guanine [extracellular space] + H+ [extracellular space] => Guanine [cytosol] + H+ [cytosol]
   Genes: MHIAMECG_02074 or MHIAMECG_03797

26. H2O transport via diffusion
   H2O [extracellular space] <=> H2O [cytosol]
   Genes: none (spontaneous)

27. Hypoxanthine reversible transport via proton symport
   H+ [extracellular space] + Hypoxanthine [extracellular space] => H+ [cytosol] + Hypoxanthine [cytosol]
   Genes: MHIAMECG_02074 or MHIAMECG_03797

28. Potassium reversible transport  via proton symport
   H+ [extracellular space] + Potassium [extracellular space] => H+ [cytosol] + Potassium [cytosol]
   Genes: MHIAMECG_01493 or MHIAMECG_03060 or MHIAMECG_04386 or (MHIAMECG_02330 and MHIAMECG_02433)

29. LYStiDF
   L-Lysine [extracellular space] <=> L-Lysine [cytosol]
   Genes: MHIAMECG_03670

30. L lactate reversible transport via proton symport
   H+ [extracellular space] + L-Lactate [extracellular space] => H+ [cytosol] + L-Lactate [cytosol]
   Genes: MHIAMECG_00910

31. Maltotetraose transport via ABC system, EC 3.6.3
   ATP [cytosol] + H2O [cytosol] + Maltotetraose [extracellular space] => ADP [cytosol] + H+ [cytosol] + Maltotetraose [cytosol] + Phosphate [cytosol]
   Genes: MHIAMECG_01167

32. Maltose transport in via proton symport
   H+ [extracellular space] + Maltose [extracellular space] => H+ [cytosol] + Maltose [cytosol]
   Genes: MHIAMECG_01168

33. D mannose transport in via proton symport
   H+ [extracellular space] + D-Mannose [extracellular space] => H+ [cytosol] + D-Mannose [cytosol]
   Genes: MHIAMECG_01168 or MHIAMECG_04326

34. Sodium proton antiporter  HNA is 11
   H+ [extracellular space] + Sodium [cytosol] => H+ [cytosol] + Sodium [extracellular space]
   Genes: MHIAMECG_00118 or MHIAMECG_01073 or MHIAMECG_01258 or MHIAMECG_01259 or MHIAMECG_01260 or MHIAMECG_01261 or MHIAMECG_01262 or MHIAMECG_01263 or MHIAMECG_01264 or MHIAMECG_01377 or MHIAMECG_01492 or MHIAMECG_01653

35. Ammonia reversible transport
   Ammonium [extracellular space] <=> Ammonium [cytosol]
   Genes: MHIAMECG_00694

36. Heme transport
   Protoheme [extracellular space] <=> Protoheme [cytosol]
   Genes: MHIAMECG_03027

37. Phosphate reversible transport via symport
   H+ [extracellular space] + Phosphate [extracellular space] => H+ [cytosol] + Phosphate [cytosol]
   Genes: MHIAMECG_02497

38. L proline reversible transport via proton symport
   H+ [extracellular space] + L-Proline [extracellular space] => H+ [cytosol] + L-Proline [cytosol]
   Genes: MHIAMECG_02103 or MHIAMECG_03094 or MHIAMECG_03304 or MHIAMECG_03837 or MHIAMECG_03930

39. Spermidine transport in via proton antiport
   H+ [extracellular space] + Spermidine [cytosol] => H+ [cytosol] + Spermidine [extracellular space]
   Genes: MHIAMECG_01560

40. Succinate transport via proton symport
   H+ [extracellular space] + Succinate [extracellular space] => H+ [cytosol] + Succinate [cytosol]
   Genes: MHIAMECG_02171 or MHIAMECG_03184

41. Sucrose transport in via proton symport
   H+ [extracellular space] + Sucrose [extracellular space] => H+ [cytosol] + Sucrose [cytosol]
   Genes: MHIAMECG_01168

42. Thymine reversible transport via facilated diffusion
   Thymine [extracellular space] <=> Thymine [cytosol]
   Genes: MHIAMECG_01885

43. Uracil transport via facilated diffusion
   Uracil [extracellular space] <=> Uracil [cytosol]
   Genes: MHIAMECG_01885

44. Uridine transport in via proton symport
   H+ [extracellular space] + Uridine [extracellular space] => H+ [cytosol] + Uridine [cytosol]
   Genes: MHIAMECG_01203 or MHIAMECG_01818 or MHIAMECG_01857

45. Xanthosine transport in via proton symport
   H+ [extracellular space] + Xanthosine [extracellular space] => H+ [cytosol] + Xanthosine [cytosol]
   Genes: MHIAMECG_01796

46. Ornithine transport via diffusion
   Ornithine [extracellular space] <=> Ornithine [cytosol]
   Genes: MHIAMECG_03670

47. Putrescine/ornithine antiporter
   Ornithine [cytosol] + Putrescine [extracellular space] <=> Ornithine [extracellular space] + Putrescine [cytosol]
   Genes: MHIAMECG_02495

Boundary reactions, extracellular space, both ways: Nicotinate; Octadecenoate (n-C18:1).

Boundary reactions, extracellular space, leaves the system: NMN.

Genes: MHIAMECG_02064, MHIAMECG_00860, MHIAMECG_01168, MHIAMECG_02171, MHIAMECG_04291, MHIAMECG_03370, MHIAMECG_03622, MHIAMECG_01456, MHIAMECG_03903, MHIAMECG_00562, MHIAMECG_01088, MHIAMECG_01455, MHIAMECG_01928, MHIAMECG_02156, MHIAMECG_03670, MHIAMECG_01223, MHIAMECG_01802, MHIAMECG_01796, MHIAMECG_01203, MHIAMECG_01818, MHIAMECG_01857, MHIAMECG_00743, MHIAMECG_00744, MHIAMECG_00745, MHIAMECG_00746, MHIAMECG_01709, MHIAMECG_02628, MHIAMECG_03364, MHIAMECG_03762, MHIAMECG_04326, MHIAMECG_01436, MHIAMECG_00910, MHIAMECG_01437, MHIAMECG_01904, MHIAMECG_03402, MHIAMECG_01885, MHIAMECG_02074, MHIAMECG_03797, MHIAMECG_01493, MHIAMECG_03060, MHIAMECG_04386, MHIAMECG_02330, MHIAMECG_02433, MHIAMECG_01167, MHIAMECG_00118, MHIAMECG_01073, MHIAMECG_01258, MHIAMECG_01259, MHIAMECG_01260, MHIAMECG_01261, MHIAMECG_01262, MHIAMECG_01263, MHIAMECG_01264, MHIAMECG_01377, MHIAMECG_01492, MHIAMECG_01653, MHIAMECG_00694, MHIAMECG_03027, MHIAMECG_02497, MHIAMECG_02103, MHIAMECG_03094, MHIAMECG_03304, MHIAMECG_03837, MHIAMECG_03930, MHIAMECG_02495, MHIAMECG_01560, MHIAMECG_03184